KBase model GCF_000009145.1: Reactions with no subsystem (part 1 of 2)
Organism: Nitrosomonas europaea ATCC 19718
206 reactions and 156 genes.

- ATP + CoA + fa6 → PPi + AMP + fa6coa in the cytosol. FACOAL160(ISO) (EC 6.2.1.3), encoded by ALW85_RS11680 and ALW85_RS05840 and ALW85_RS08090.
- fa6coa + 1-isohexadecanoyl-sn-glycerol 3-phosphate → CoA + H+ + 1,2-diisohexadecanoyl-sn-glycerol 3-phosphate in the cytosol. isohexadecanoyl-1-acylglycerol-3-phosphate O-acyltransferase (EC 2.3.1.51), encoded by ALW85_RS06145 and ALW85_RS03215.
- CTP + 1,2-diisohexadecanoyl-sn-glycerol 3-phosphate ⇌ PPi + H+ + CDP-1,2-diisohexadecanoylglycerol in the cytosol. isohexadecanoyl-phosphatidate cytidylyltransferase (EC 2.7.7.41), encoded by ALW85_RS08915.
- L-Serine + CDP-1,2-diisohexadecanoylglycerol → CMP + 2 H+ + Diisohexadecanoylphosphatidylserine in the cytosol. isohexadecanoyl-CDPdiacylglycerol-serine O-phosphatidyltransferase (EC 2.7.8.8), encoded by ALW85_RS06880.
- 2 H+ + Diisohexadecanoylphosphatidylserine ⇌ CO2 + Diisohexadecanoylphosphatidylethanolamine in the cytosol. isohexadecanoyl-phosphatidylserine decarboxylase (EC 4.1.1.65), encoded by ALW85_RS06885.
- Glycerol-3-phosphate + CDP-1,2-diisohexadecanoylglycerol ⇌ CMP + Diisohexadecanoylphosphatidylglycerophosphate in the cytosol. isohexadecanoyl-CDPdiacylglycerol:sn-glycerol-3-phosphate 3-phosphatidyltransferase (EC 2.7.8.5), encoded by ALW85_RS11100.
- H2O + Diisohexadecanoylphosphatidylglycerophosphate → Phosphate + H+ + Diisohexadecanoylphosphatidylglycerol in the cytosol. isohexadecanoyl-Phosphatidylglycerophosphate phosphohydrolase (EC 3.1.3.27), encoded by ALW85_RS13350.
- 2 Diisohexadecanoylphosphatidylglycerol ⇌ Glycerol + Isohexadecanoylcardiolipin (B. subtilis) in the cytosol. isohexadecanoyl-cardiolipin synthase, encoded by ALW85_RS00390.
- 2 Phosphatidylglycerol dioctadecanoyl ⇌ Glycerol + Stearoylcardiolipin (B. subtilis) in the cytosol. stearoyl-cardiolipin synthase, encoded by ALW85_RS00390.
- 2 Diisoheptadecanoylphosphatidylglycerol ⇌ Glycerol + Isoheptadecanoylcardiolipin (B. subtilis) in the cytosol. isoheptadecanoyl-cardiolipin synthase, encoded by ALW85_RS00390.
- 2 Dianteisoheptadecanoylphosphatidylglycerol ⇌ Glycerol + Anteisoheptadecanoylcardiolipin (B. subtilis) in the cytosol. anteisoheptadecanoyl-cardiolipin synthase, encoded by ALW85_RS00390.
- 2 Phosphatidylglycerol ditetradecanoyl ⇌ Glycerol + Myristoylcardiolipin (B. subtilis) in the cytosol. myristoyl-cardiolipin synthase, encoded by ALW85_RS00390.
- 2 Diisopentadecanoylphosphatidylglycerol ⇌ Glycerol + Isopentadecanoylcardiolipin (B. subtilis) in the cytosol. isopentadecanoyl-cardiolipin synthase, encoded by ALW85_RS00390.
- 2 Phosphatidylglycerol dihexadecanoyl ⇌ Glycerol + Palmitoylcardiolipin (B. subtilis) in the cytosol. palmitoyl-cardiolipin synthase, encoded by ALW85_RS00390.
- 2 Diisotetradecanoylphosphatidylglycerol ⇌ Glycerol + Isotetradecanoylcardiolipin (B. subtilis) in the cytosol. isotetradecanoyl-cardiolipin synthase, encoded by ALW85_RS00390.
- 2 Dianteisopentadecanoylphosphatidylglycerol ⇌ Glycerol + Anteisopentadecanoylcardiolipin (B. subtilis) in the cytosol. anteisopentadecanoyl-cardiolipin synthase, encoded by ALW85_RS00390.
- 35.5403 H2O + 40.1102 ATP + 0.00309647 NAD + 0.00309647 NADP + 0.00309647 CoA + 0.00309647 FAD + 0.00309647 Pyridoxal phosphate + 0.00309647 S-Adenosyl-L-methionine + 0.219088 L-Glutamate + 0.00309647 Heme + 0.00309647 Mn2+ + 0.50987 Glycine + 0.00309647 Zn2+ + 0.427934 L-Alanine + 0.135407 GTP + 0.285438 L-Lysine + 0.200831 L-Aspartate + 0.00309647 GSH + 0.00309647 Sulfate + 0.246697 L-Arginine + 0.0841036 CTP + 0.219088 L-Glutamine + 0.179456 L-Serine + 0.00309647 TPP + 0.00309647 Cu2+ + 0.127801 L-Methionine + 0.0908319 UTP + 0.00309647 Ca2+ + 0.0472019 L-Tryptophan + 0.154519 L-Phenylalanine + 0.120677 L-Tyrosine + 0.0761465 L-Cysteine + 0.00309647 Tetrahydrofolate + 0.00309647 Cl- + 0.375389 L-Leucine + 0.0157963 dATP + 0.00309647 Putrescine + 0.0792636 L-Histidine + 0.184355 L-Proline + 0.200831 L-Asparagine + 0.00309647 Co2+ + 0.352233 L-Valine + 0.211073 L-Threonine + 0.00309647 Calomide + 0.00309647 10-Formyltetrahydrofolate + 0.00309647 K+ + 0.00309647 Riboflavin + 0.0162448 dGTP + 0.00309647 Mg + 0.00309647 Spermidine + 0.241799 L-Isoleucine + 0.00309647 5-Methyltetrahydrofolate + 0.0162448 dCTP + 0.0157963 TTP + 0.00309647 Siroheme + 0.0250106 Bactoprenyl diphosphate + 0.00309647 Fe2+ + 0.00309647 fe3 + 0.00309647 ACP + 0.00309647 2-Demethylmenaquinone 8 + 0.0250106 core oligosaccharide lipid A + 0.00309647 Menaquinone 8 + 0.010648 phosphatidylethanolamine dioctadecanoyl + 0.010648 Phosphatidylglycerol dioctadecanoyl + 0.00309647 Ubiquinone-8 + 0.0250106 Peptidoglycan polymer (n subunits) + 0.010648 Diisoheptadecanoylphosphatidylethanolamine + 0.010648 Dianteisoheptadecanoylphosphatidylethanolamine + 0.010648 Diisoheptadecanoylphosphatidylglycerol + 0.010648 Dianteisoheptadecanoylphosphatidylglycerol + 0.010648 Stearoylcardiolipin (B. subtilis) + 0.010648 Isoheptadecanoylcardiolipin (B. subtilis) + 0.010648 Anteisoheptadecanoylcardiolipin (B. subtilis) + Protein biosynthesis + DNA replication + RNA transcription → 40 ADP + 39.9969 Phosphate + 0.4846 PPi + 40 H+ + 0.00309647 Dimethylbenzimidazole + 0.00309647 Cobinamide + Biomass + 0.00309647 apo-ACP + 0.0250106 Peptidoglycan polymer (n-1 subunits) in the cytosol. GramNegativeBiomass auto biomass, no gene assigned.
- Undecaprenyl-diphospho-N-acetylmuramoyl--N-acetylglucosamine-L-ala-D-glu-meso-2-6-diaminopimeloyl-D-ala-D-ala + Peptidoglycan polymer (n-1 subunits) ⇌ Bactoprenyl diphosphate + Peptidoglycan polymer (n subunits) in the cytosol. Peptidoglycan subunit synthesis, encoded by ALW85_RS12085.
- Glycerol-3-phosphate + fa6coa → CoA + 1-isohexadecanoyl-sn-glycerol 3-phosphate in the cytosol. isohexadecanoyl-glycerol-3-phosphate O-acyltransferase (EC 2.3.1.15), encoded by ALW85_RS01160 and ALW85_RS08585.
- CoA + 2 H+ + 14-methyl-pentadecanoyl-ACP ⇌ fa6coa + ACP in the cytosol. 14-methyl-pentadecanoyl-ACP:[acyl-carrier-protein] transferase (EC 2.3.1.0), encoded by ALW85_RS08595.
- CoA + Myristoyl-ACP ⇌ Myristoyl-CoA + ACP in the cytosol. [Acyl-carrier-protein] acetyltransferase, encoded by ALW85_RS08595.
- Glycerol-3-phosphate + Myristoyl-CoA → CoA + 1-tetradecanoyl-sn-glycerol 3-phosphate in the cytosol. myristoyl-glycerol-3-phosphate O-acyltransferase (EC 2.3.1.15), encoded by ALW85_RS01160 and ALW85_RS08585.
- H+ + Myristoyl-CoA + 1-tetradecanoyl-sn-glycerol 3-phosphate → CoA + 1,2-ditetradecanoyl-sn-glycerol 3-phosphate in the cytosol. myristoyl-1-acylglycerol-3-phosphate O-acyltransferase (EC 2.3.1.51), encoded by ALW85_RS06145 and ALW85_RS03215.
- CoA + H+ + Octodecanoyl-ACP ⇌ strcoa + ACP in the cytosol. stearyl-ACP:[acyl-carrier-protein] transferase (EC 2.3.1.3), encoded by ALW85_RS08595.
- H+ + strcoa + 1-octadecanoyl-sn-glycerol 3-phosphate → CoA + 1,2-dioctadecanoyl-sn-glycerol 3-phosphate in the cytosol. stearoyl-1-acylglycerol-3-phosphate O-acyltransferase (EC 2.3.1.51), encoded by ALW85_RS06145 and ALW85_RS03215.
- CoA + 2 H+ + 13-methyl-tetra-decanoyl-ACP ⇌ fa3coa + ACP in the cytosol. 13-methyl-tetra-decanoyl-ACP:[acyl-carrier-protein] transferase (EC 2.3.1.0), encoded by ALW85_RS08595.
- Glycerol-3-phosphate + fa3coa → CoA + 1-isopentadecanoyl-sn-glycerol 3-phosphate in the cytosol. isopentadecanoyl-glycerol-3-phosphate O-acyltransferase (EC 2.3.1.15), encoded by ALW85_RS01160 and ALW85_RS08585.
- fa3coa + 1-isopentadecanoyl-sn-glycerol 3-phosphate → CoA + H+ + 1,2-diisopentadecanoyl-sn-glycerol 3-phosphate in the cytosol. isopentadecanoyl-1-acylglycerol-3-phosphate O-acyltransferase (EC 2.3.1.51), encoded by ALW85_RS06145 and ALW85_RS03215.
- CTP + 1,2-diisopentadecanoyl-sn-glycerol 3-phosphate ⇌ PPi + H+ + CDP-1,2-diisopentadecanoylglycerol in the cytosol. isopentadecanoyl-phosphatidate cytidylyltransferase (EC 2.7.7.41), encoded by ALW85_RS08915.
- Glycerol-3-phosphate + CDP-1,2-diisopentadecanoylglycerol ⇌ CMP + Diisopentadecanoylphosphatidylglycerophosphate in the cytosol. isopentadecanoyl-CDPdiacylglycerol:sn-glycerol-3-phosphate 3-phosphatidyltransferase (EC 2.7.8.5), encoded by ALW85_RS11100.
- H2O + Diisopentadecanoylphosphatidylglycerophosphate → Phosphate + H+ + Diisopentadecanoylphosphatidylglycerol in the cytosol. isopentadecanoyl-Phosphatidylglycerophosphate phosphohydrolase (EC 3.1.3.27), encoded by ALW85_RS13350.
- L-Serine + CDP-1,2-diisopentadecanoylglycerol → CMP + 2 H+ + Diisopentadecanoylphosphatidylserine in the cytosol. isopentadecanoyl-CDPdiacylglycerol-serine O-phosphatidyltransferase (EC 2.7.8.8), encoded by ALW85_RS06880.
- 2 H+ + Diisopentadecanoylphosphatidylserine ⇌ CO2 + Diisopentadecanoylphosphatidylethanolamine in the cytosol. isopentadecanoyl-phosphatidylserine decarboxylase (EC 4.1.1.65), encoded by ALW85_RS06885.
- 2-Methylbutyryl-CoA + ACP ⇌ CoA + H+ + 2-methylbutyryl-ACP in the cytosol. 2-methylbutanoyl-CoA:[acyl-carrier-protein] transferase (EC 2.3.1.0), encoded by ALW85_RS08595.
- Malonyl-acyl-carrierprotein- + 2-methylbutyryl-ACP → CO2 + ACP + 4-methyl-3-oxo-hexanoyl-ACP in the cytosol. 4-methyl-3-oxo-hexanoyl-ACP:malonyl-[acyl-carrier-protein] C-acyltransferase (decarboxylating) (EC 2.3.1.0), encoded by ALW85_RS08590 and ALW85_RS08610.
- Isobutyryl-CoA + ACP ⇌ CoA + H+ + isobutyryl-ACP in the cytosol. 2-methylpropionyl-CoA:[acyl-carrier-protein] transferase (EC 2.3.1.0), encoded by ALW85_RS08595.
- Malonyl-acyl-carrierprotein- + isobutyryl-ACP → CO2 + ACP + 4-methyl-3-oxo-pentanoyl-ACP in the cytosol. 2-methylpropionyl-ACP:malonyl-[acyl-carrier-protein] C-acyltransferase (decarboxylating) (EC 2.3.1.0), encoded by ALW85_RS08590 and ALW85_RS08610.
- CoA + 2 H+ + 14-methyl-hexa-decanoyl-ACP ⇌ fa12coa + ACP in the cytosol. 14-methyl-hexa-decanoyl-ACP:[acyl-carrier-protein] transferase (EC 2.3.1.0), encoded by ALW85_RS08595.
- fa12coa + 1-anteisoheptadecanoyl-sn-glycerol 3-phosphate → CoA + H+ + 1,2-dianteisoheptadecanoyl-sn-glycerol 3-phosphate in the cytosol. anteisoheptadecanoyl-1-acylglycerol-3-phosphate O-acyltransferase (EC 2.3.1.51), encoded by ALW85_RS06145 and ALW85_RS03215.
- CTP + 1,2-dianteisoheptadecanoyl-sn-glycerol 3-phosphate ⇌ PPi + H+ + CDP-1,2-dianteisoheptadecanoylglycerol in the cytosol. anteisoheptadecanoyl-phosphatidate cytidylyltransferase (EC 2.7.7.41), encoded by ALW85_RS08915.
- L-Serine + CDP-1,2-dianteisoheptadecanoylglycerol → CMP + 2 H+ + Dianteisoheptadecanoylphosphatidylserine in the cytosol. anteisoheptadecanoyl-CDPdiacylglycerol-serine O-phosphatidyltransferase (EC 2.7.8.8), encoded by ALW85_RS06880.
- 2 H+ + Dianteisoheptadecanoylphosphatidylserine ⇌ CO2 + Dianteisoheptadecanoylphosphatidylethanolamine in the cytosol. anteisoheptadecanoyl-phosphatidylserine decarboxylase (EC 4.1.1.65), encoded by ALW85_RS06885.
- Glycerol-3-phosphate + CDP-1,2-dianteisoheptadecanoylglycerol ⇌ CMP + Dianteisoheptadecanoylphosphatidylglycerophosphate in the cytosol. anteisoheptadecanoyl-CDPdiacylglycerol:sn-glycerol-3-phosphate 3-phosphatidyltransferase (EC 2.7.8.5), encoded by ALW85_RS11100.
- H2O + Dianteisoheptadecanoylphosphatidylglycerophosphate → Phosphate + H+ + Dianteisoheptadecanoylphosphatidylglycerol in the cytosol. anteisoheptadecanoyl-Phosphatidylglycerophosphate phosphohydrolase (EC 3.1.3.27), encoded by ALW85_RS13350.
- Glycerol-3-phosphate + fa12coa → CoA + 1-anteisoheptadecanoyl-sn-glycerol 3-phosphate in the cytosol. anteisoheptadecanoyl-glycerol-3-phosphate O-acyltransferase (EC 2.3.1.15), encoded by ALW85_RS01160 and ALW85_RS08585.
- CoA + 2 H+ + 12-methyl-tetra-decanoyl-ACP ⇌ fa4coa + ACP in the cytosol. 12-methyl-tetra-decanoyl-ACP:[acyl-carrier-protein] transferase (EC 2.3.1.0), encoded by ALW85_RS08595.
- Glycerol-3-phosphate + fa4coa → CoA + 1-anteisopentadecanoyl-sn-glycerol 3-phosphate in the cytosol. anteisopentadecanoyl-glycerol-3-phosphate O-acyltransferase (EC 2.3.1.15), encoded by ALW85_RS01160 and ALW85_RS08585.
- fa4coa + 1-anteisopentadecanoyl-sn-glycerol 3-phosphate → CoA + H+ + 1,2-dianteisopentadecanoyl-sn-glycerol 3-phosphate in the cytosol. anteisopentadecanoyl-1-acylglycerol-3-phosphate O-acyltransferase (EC 2.3.1.51), encoded by ALW85_RS06145 and ALW85_RS03215.
- CTP + 1,2-dianteisopentadecanoyl-sn-glycerol 3-phosphate ⇌ PPi + H+ + CDP-1,2-dianteisopentadecanoylglycerol in the cytosol. anteisopentadecanoyl-phosphatidate cytidylyltransferase (EC 2.7.7.41), encoded by ALW85_RS08915.
- L-Serine + CDP-1,2-dianteisopentadecanoylglycerol → CMP + 2 H+ + Dianteisopentadecanoylphosphatidylserine in the cytosol. anteisopentadecanoyl-CDPdiacylglycerol-serine O-phosphatidyltransferase (EC 2.7.8.8), encoded by ALW85_RS06880.
- 2 H+ + Dianteisopentadecanoylphosphatidylserine ⇌ CO2 + Dianteisopentadecanoylphosphatidylethanolamine in the cytosol. anteisopentadecanoyl-phosphatidylserine decarboxylase (EC 4.1.1.65), encoded by ALW85_RS06885.
- Glycerol-3-phosphate + CDP-1,2-dianteisopentadecanoylglycerol ⇌ CMP + Dianteisopentadecanoylphosphatidylglycerophosphate in the cytosol. anteisopentadecanoyl-CDPdiacylglycerol:sn-glycerol-3-phosphate 3-phosphatidyltransferase (EC 2.7.8.5), encoded by ALW85_RS11100.
- H2O + Dianteisopentadecanoylphosphatidylglycerophosphate → Phosphate + H+ + Dianteisopentadecanoylphosphatidylglycerol in the cytosol. anteisopentadecanoyl-Phosphatidylglycerophosphate phosphohydrolase (EC 3.1.3.27), encoded by ALW85_RS13350.
- CoA + 2 H+ + 12-methyl-tridecanoyl-ACP ⇌ fa1coa + ACP in the cytosol. 12-methyl-tridecanoyl-ACP:[acyl-carrier-protein] transferase (EC 2.3.1.0), encoded by ALW85_RS08595.
- fa1coa + 1-isotetradecanoyl-sn-glycerol 3-phosphate → CoA + H+ + 1,2-diisotetradecanoyl-sn-glycerol 3-phosphate in the cytosol. isotetradecanoyl-1-acylglycerol-3-phosphate O-acyltransferase (EC 2.3.1.51), encoded by ALW85_RS06145 and ALW85_RS03215.
- CTP + 1,2-diisotetradecanoyl-sn-glycerol 3-phosphate ⇌ PPi + H+ + CDP-1,2-diisotetradecanoylglycerol in the cytosol. isotetradecanoyl-phosphatidate cytidylyltransferase (EC 2.7.7.41), encoded by ALW85_RS08915.
- L-Serine + CDP-1,2-diisotetradecanoylglycerol → CMP + 2 H+ + Diisotetradecanoylphosphatidylserine in the cytosol. isotetradecanoyl-CDPdiacylglycerol-serine O-phosphatidyltransferase (EC 2.7.8.8), encoded by ALW85_RS06880.
- 2 H+ + Diisotetradecanoylphosphatidylserine ⇌ CO2 + Diisotetradecanoylphosphatidylethanolamine in the cytosol. isotetradecanoyl-phosphatidylserine decarboxylase (EC 4.1.1.65), encoded by ALW85_RS06885.
- Glycerol-3-phosphate + CDP-1,2-diisotetradecanoylglycerol ⇌ CMP + Diisotetradecanoylphosphatidylglycerophosphate in the cytosol. isotetradecanoyl-CDPdiacylglycerol:sn-glycerol-3-phosphate 3-phosphatidyltransferase (EC 2.7.8.5), encoded by ALW85_RS11100.
- H2O + Diisotetradecanoylphosphatidylglycerophosphate → Phosphate + H+ + Diisotetradecanoylphosphatidylglycerol in the cytosol. isotetradecanoyl-Phosphatidylglycerophosphate phosphohydrolase (EC 3.1.3.27), encoded by ALW85_RS13350.
- Glycerol-3-phosphate + fa1coa → CoA + 1-isotetradecanoyl-sn-glycerol 3-phosphate in the cytosol. isotetradecanoyl-glycerol-3-phosphate O-acyltransferase (EC 2.3.1.15), encoded by ALW85_RS01160 and ALW85_RS08585.
- CoA + 2 H+ + 15-methyl-hexa-decanoyl-ACP ⇌ fa11coa + ACP in the cytosol. 15-methyl-hexa-decanoyl-ACP:[acyl-carrier-protein] transferase (EC 2.3.1.0), encoded by ALW85_RS08595.
- Glycerol-3-phosphate + fa11coa → CoA + 1-isoheptadecanoyl-sn-glycerol 3-phosphate in the cytosol. isoheptadecanoyl-glycerol-3-phosphate O-acyltransferase (EC 2.3.1.15), encoded by ALW85_RS01160 and ALW85_RS08585.
- fa11coa + 1-isoheptadecanoyl-sn-glycerol 3-phosphate → CoA + H+ + 1,2-diisoheptadecanoyl-sn-glycerol 3-phosphate in the cytosol. isoheptadecanoyl-1-acylglycerol-3-phosphate O-acyltransferase (EC 2.3.1.51), encoded by ALW85_RS06145 and ALW85_RS03215.
- CTP + 1,2-diisoheptadecanoyl-sn-glycerol 3-phosphate ⇌ PPi + H+ + CDP-1,2-diisoheptadecanoylglycerol in the cytosol. isoheptadecanoyl-phosphatidate cytidylyltransferase (EC 2.7.7.41), encoded by ALW85_RS08915.
- L-Serine + CDP-1,2-diisoheptadecanoylglycerol → CMP + 2 H+ + Diisoheptadecanoylphosphatidylserine in the cytosol. isoheptadecanoyl-CDPdiacylglycerol-serine O-phosphatidyltransferase (EC 2.7.8.8), encoded by ALW85_RS06880.
- 2 H+ + Diisoheptadecanoylphosphatidylserine ⇌ CO2 + Diisoheptadecanoylphosphatidylethanolamine in the cytosol. isoheptadecanoyl-phosphatidylserine decarboxylase (EC 4.1.1.65), encoded by ALW85_RS06885.
- Glycerol-3-phosphate + CDP-1,2-diisoheptadecanoylglycerol ⇌ CMP + Diisoheptadecanoylphosphatidylglycerophosphate in the cytosol. isoheptadecanoyl-CDPdiacylglycerol:sn-glycerol-3-phosphate 3-phosphatidyltransferase (EC 2.7.8.5), encoded by ALW85_RS11100.
- H2O + Diisoheptadecanoylphosphatidylglycerophosphate → Phosphate + H+ + Diisoheptadecanoylphosphatidylglycerol in the cytosol. isoheptadecanoyl-Phosphatidylglycerophosphate phosphohydrolase (EC 3.1.3.27), encoded by ALW85_RS13350.
- Isovaleryl-CoA + ACP ⇌ CoA + H+ + isovaleryl-ACP in the cytosol. 3-methylbutanoyl-CoA:[acyl-carrier-protein] transferase (EC 2.3.1.0), encoded by ALW85_RS08595.
- Malonyl-acyl-carrierprotein- + isovaleryl-ACP → CO2 + ACP + 5-methyl-3-oxo-hexanoyl-ACP in the cytosol. 3-methylbutanoyl-ACP:malonyl-[acyl-carrier-protein] C-acyltransferase (decarboxylating) (EC 2.3.1.0), encoded by ALW85_RS08590 and ALW85_RS08610.
- NADPH + H+ + 5-methyl-3-oxo-hexanoyl-ACP ⇌ NADP + 5-methyl-3-hydroxy-hexanoyl-ACP in the cytosol. 5-methyl-3-oxo-hexanoyl-ACP:NADP+ oxidoreductase (EC 1.1.1.0), encoded by ALW85_RS08600.
- 5-methyl-3-hydroxy-hexanoyl-ACP → H2O + 5-methyl-trans-hex-2-enoyl-ACP in the cytosol. 5-methyl-3-hydroxy-hexanoyl-ACP hydro-lyase (EC 4.2.1.0), no gene assigned.
- NADH + H+ + 5-methyl-trans-hex-2-enoyl-ACP → NAD + 5-methyl-hexanoyl-ACP in the cytosol. 5-methyl-trans-hex-2-enoyl-ACP:NAD+ oxidoreductase (A-specific) (EC 1.3.1.0), encoded by ALW85_RS11515.
- Malonyl-acyl-carrierprotein- + 5-methyl-hexanoyl-ACP → CO2 + ACP + 7-methyl-3-oxo-octanoyl-ACP in the cytosol. 5-methyl-hexanoyl-ACP:malonyl-[acyl-carrier-protein] C-acyltransferase (decarboxylating) (EC 2.3.1.0), encoded by ALW85_RS08590 and ALW85_RS08610.
- NADPH + H+ + 7-methyl-3-oxo-octanoyl-ACP ⇌ NADP + 7-methyl-3-hydroxy-octanoyl-ACP in the cytosol. 7-methyl-3-oxo-octanoyl-ACP:NADP+ oxidoreductase (EC 1.1.1.0), encoded by ALW85_RS08600.
- 7-methyl-3-hydroxy-octanoyl-ACP → H2O + 7-methyl-trans-oct-2-enoyl-ACP in the cytosol. 7-methyl-3-hydroxy-octanoyl-ACP hydro-lyase (EC 4.2.1.0), no gene assigned.
- NADH + H+ + 7-methyl-trans-oct-2-enoyl-ACP → NAD + 7-methyl-octanoyl-ACP in the cytosol. 7-methyl-trans-oct-2-enoyl-ACP:NAD+ oxidoreductase (A-specific) (EC 1.3.1.0), encoded by ALW85_RS11515.
- Malonyl-acyl-carrierprotein- + 7-methyl-octanoyl-ACP → CO2 + ACP + 9-methyl-3-oxo-decanoyl-ACP in the cytosol. 7-methyl-octanoyl-ACP:malonyl-[acyl-carrier-protein] C-acyltransferase (decarboxylating) (EC 2.3.1.0), encoded by ALW85_RS08590 and ALW85_RS08610.
- NADPH + H+ + 9-methyl-3-oxo-decanoyl-ACP ⇌ NADP + 9-methyl-3-hydroxy-decanoyl-ACP in the cytosol. 9-methyl-3-oxo-decanoyl-ACP:NADP+ oxidoreductase (EC 1.1.1.0), encoded by ALW85_RS08600.
- 9-methyl-3-hydroxy-decanoyl-ACP → H2O + 9-methyl-trans-dec-2-enoyl-ACP in the cytosol. 9-methyl-3-hydroxy-decanoyl-ACP hydro-lyase (EC 4.2.1.0), no gene assigned.
- NADH + H+ + 9-methyl-trans-dec-2-enoyl-ACP → NAD + 9-methyl-decanoyl-ACP in the cytosol. 9-methyl-trans-dec-2-enoyl-ACP:NAD+ oxidoreductase (A-specific) (EC 1.3.1.0), encoded by ALW85_RS11515.
- Malonyl-acyl-carrierprotein- + 9-methyl-decanoyl-ACP → CO2 + ACP + 11-methyl-3-oxo-dodecanoyl-ACP in the cytosol. 9-methyl-decanoyl-ACP:malonyl-[acyl-carrier-protein] C-acyltransferase (decarboxylating) (EC 2.3.1.0), encoded by ALW85_RS08590 and ALW85_RS08610.
- NADPH + H+ + 11-methyl-3-oxo-dodecanoyl-ACP ⇌ NADP + 11-methyl-3-hydroxy-dodecanoyl-ACP in the cytosol. 11-methyl-3-oxo-dodecanoyl-ACP:NADP+ oxidoreductase (EC 1.1.1.0), encoded by ALW85_RS08600.
- 11-methyl-3-hydroxy-dodecanoyl-ACP → H2O + 11-methyl-trans-dodec-2-enoyl-ACP in the cytosol. 11-methyl-3-hydroxy-dodecanoyl-ACP hydro-lyase (EC 4.2.1.0), no gene assigned.
- NADH + H+ + 11-methyl-trans-dodec-2-enoyl-ACP → NAD + 11-methyl-dodecanoyl-ACP in the cytosol. 11-methyl-trans-dodec-2-enoyl-ACP:NAD+ oxidoreductase (A-specific) (EC 1.3.1.0), encoded by ALW85_RS11515.
- Malonyl-acyl-carrierprotein- + 11-methyl-dodecanoyl-ACP → CO2 + ACP + 13-methyl-3-oxo-tetra-decanoyl-ACP in the cytosol. 11-methyl-dodecanoyl-ACP:malonyl-[acyl-carrier-protein] C-acyltransferase (decarboxylating) (EC 2.3.1.0), encoded by ALW85_RS08590 and ALW85_RS08610.
- NADPH + H+ + 13-methyl-3-oxo-tetra-decanoyl-ACP ⇌ NADP + 13-methyl-3-hydroxy-tetra-decanoyl-ACP in the cytosol. 13-methyl-3-oxo-tetra-decanoyl-ACP:NADP+ oxidoreductase (EC 1.1.1.0), encoded by ALW85_RS08600.
- 13-methyl-3-hydroxy-tetra-decanoyl-ACP → H2O + 13-methyl-trans-tetra-dec-2-enoyl-ACP in the cytosol. 13-methyl-3-hydroxy-tetra-decanoyl-ACP hydro-lyase (EC 4.2.1.0), no gene assigned.
- NADH + H+ + 13-methyl-trans-tetra-dec-2-enoyl-ACP → NAD + 13-methyl-tetra-decanoyl-ACP in the cytosol. 13-methyl-trans-tetra-dec-2-enoyl-ACP:NAD+ oxidoreductase (A-specific) (EC 1.3.1.0), encoded by ALW85_RS11515.
- Malonyl-acyl-carrierprotein- + 13-methyl-tetra-decanoyl-ACP → CO2 + ACP + 15-methyl-3-oxo-hexa-decanoyl-ACP in the cytosol. 13-methyl-tetra-decanoyl-ACP:malonyl-[acyl-carrier-protein] C-acyltransferase (decarboxylating) (EC 2.3.1.0), encoded by ALW85_RS08590 and ALW85_RS08610.
- NADPH + H+ + 15-methyl-3-oxo-hexa-decanoyl-ACP ⇌ NADP + 15-methyl-3-hydroxy-hexa-decanoyl-ACP in the cytosol. 15-methyl-3-oxo-hexa-decanoyl-ACP:NADP+ oxidoreductase (EC 1.1.1.0), encoded by ALW85_RS08600.
- 15-methyl-3-hydroxy-hexa-decanoyl-ACP → H2O + 15-methyl-trans-hexa-dec-2-enoyl-ACP in the cytosol. 15-methyl-3-hydroxy-hexa-decanoyl-ACP hydro-lyase (EC 4.2.1.0), no gene assigned.
- NADH + H+ + 15-methyl-trans-hexa-dec-2-enoyl-ACP → NAD + 15-methyl-hexa-decanoyl-ACP in the cytosol. 15-methyl-trans-hexa-dec-2-enoyl-ACP:NAD+ oxidoreductase (A-specific) (EC 1.3.1.0), encoded by ALW85_RS11515.
- NADPH + H+ + 4-methyl-3-oxo-pentanoyl-ACP ⇌ NADP + 4-methyl-3-hydroxy-pentanoyl-ACP in the cytosol. 4-methyl-3-oxo-pentanoyl-ACP:NADP+ oxidoreductase (EC 1.1.1.0), encoded by ALW85_RS08600.
- NADPH + H+ + 4-methyl-3-oxo-hexanoyl-ACP ⇌ NADP + 4-methyl-3-hydroxy-hexanoyl-ACP in the cytosol. 4-methyl-3-oxo-hexanoyl-ACP:NADP+ oxidoreductase (EC 1.1.1.0), encoded by ALW85_RS08600.
- 4-methyl-3-hydroxy-hexanoyl-ACP → H2O + 4-methyl-trans-hex-2-enoyl-ACP in the cytosol. 4-methyl-3-hydroxy-hexanoyl-ACP hydro-lyase (EC 4.2.1.0), no gene assigned.